GCF_916862475 (apachecolab/GEM-Generation-Pipeline): Galactose metabolism
Organism: an organism or community that the file does not name
3 reactions and 2 genes.
The model file names no subsystems; reactions are grouped by the subsystem or pathway that their identifiers have in BiGG, VMH, KEGG or MetaCyc, so a group may be only a fragment of its pathway.

reaction | equation | compartment | EC | gene rule | PMID
Galactose-6-phosphate isomerase | D-Galactose 6-phosphate <-> D-Tagatose 6-phosphate | cytosol | - | - | -
Aldose 1-epimerase (galactose) | Beta D-Galactose -> D-Galactose | cytosol | 5.1.3.3 | WP_228943065.1 | -
Raffinose galactohydrolase | H2O + Raffinose -> D-Galactose + Sucrose | cytosol | 3.2.1.22 | WP_228943406.1 | -